EMBL GEMs Rubrobacter radiotolerans RSPS 4: Lipids
Organism: Rubrobacter radiotolerans RSPS 4
6 reactions and 4 genes.
The model file names no subsystems; reactions are grouped by the subsystem or pathway that their identifiers have in BiGG, VMH, KEGG or MetaCyc, so a group may be only a fragment of its pathway.

reaction | equation | compartment | EC | gene rule | PMID
ACACT5r_1: Acetyl CoA C acyltransferase  decanoyl CoA | Acetyl-CoA + Decanoyl CoA <=> 3-Oxododecanoyl-CoA + CoA | cytosol | 2.3.1.16 | WP_038682176.1 | -
ACACT6r_1: Acetyl CoA C acyltransferase  dodecanoyl CoA | Acetyl-CoA + Dodecanoyl CoA n C120CoA <=> 3-Oxotetradecanoyl-CoA + CoA | cytosol | - | WP_038682176.1 | -
ACOAD20: Acyl CoA dehydrogenase  2 methylbutnoyl CoA | O2 + 2 2-Methylbutanoyl-CoA => 2 H2O + 2 Trans-2-Methylbut-2-enoyl-CoA | cytosol | 1.3.99.2 | WP_051589589.1 | -
ACOAD4_1: Acyl CoA dehydrogenase  decanoyl CoA | NAD+ + Decanoyl CoA <=> Trans-Dec-2-enoyl-CoA + H+ + NADH | cytosol | 1.1.1, 1.3.99.3 | WP_038680374.1 | -
ACOAD5_1: Acyl CoA dehydrogenase  dodecanoyl CoA | NAD+ + Dodecanoyl CoA n C120CoA <=> H+ + NADH + Trans Dodec 2 enoyl CoA | cytosol | - | WP_038680374.1 | -
HACOADr: 3 hydroxyacyl CoA dehydrogenase | NAD+ + 3-Hydroxy-2-methylpropanoate => H+ + NADH + S Methylmalonate semialdehyde | cytosol | - | WP_038682179.1 | -

Genes: WP_038682176.1, WP_051589589.1, WP_038680374.1, WP_038682179.1